C_beijerinckii_791 (DriesClose/Validation-PaRMMoSaHN): glycolysis I (from glucose 6-phosphate)
Organism: an organism or community that the file does not name
43 reactions and 18 genes.

- 2-Phospho-D-glycerate <-> H2O + Phosphoenolpyruvate in the cytosol. 2-phospho-D-glycerate hydro-lyase (phosphoenolpyruvate-forming) (EC 4.2.1.11), encoded by HFBJIN_03275 or HFBJIN_14035.
- H+ + ADP + Phosphoenolpyruvate -> Pyruvate + ATP in the cytosol. ATP:pyruvate 2-O-phosphotransferase (EC 2.7.1.40), encoded by HFBJIN_02740 or HFBJIN_24670.
- H2O + Pyruvate + ATP -> Phosphate + 3 H+ + AMP + Phosphoenolpyruvate in the cytosol. ATP:pyruvate,water phosphotransferase (EC 2.7.9.2), no gene assigned.
- H+ + Phosphoenolpyruvate + GDP -> Pyruvate + GTP in the cytosol. GTP:pyruvate 2-O-phosphotransferase (EC 2.7.1.40), encoded by HFBJIN_02740 or HFBJIN_24670.
- H+ + Phosphoenolpyruvate + CDP -> Pyruvate + CTP in the cytosol. CTP:pyruvate 2-O-phosphotransferase (EC 2.7.1.40), encoded by HFBJIN_02740 or HFBJIN_24670.
- CTP + D-fructose-6-phosphate -> H+ + CDP + D-fructose-1,6-bisphosphate in the cytosol. CTP:D-fructose-6-phosphate 1-phosphotransferase (EC 2.7.1.11), encoded by HFBJIN_05430 or HFBJIN_24675.
- H2O + D-fructose-1,6-bisphosphate -> Phosphate + D-fructose-6-phosphate in the cytosol. D-Fructose-1,6-bisphosphate 1-phosphohydrolase (EC 3.1.3.11), encoded by HFBJIN_12860 or HFBJIN_23085.
- ATP + D-fructose-6-phosphate -> H+ + ADP + D-fructose-1,6-bisphosphate in the cytosol. ATP:D-fructose-6-phosphate 1-phosphotransferase (EC 2.7.1.11), encoded by HFBJIN_05430 or HFBJIN_24675.
- D-fructose-1,6-bisphosphate <-> Glycerone-phosphate + Glyceraldehyde3-phosphate in the cytosol. D-fructose-1,6-bisphosphate D-glyceraldehyde-3-phosphate-lyase (glycerone-phosphate-forming) (EC 4.1.2.13, 4.1.2.7), encoded by HFBJIN_09820 or HFBJIN_15810 or HFBJIN_23135.
- Glyceraldehyde3-phosphate <-> Glycerone-phosphate in the cytosol. D-glyceraldehyde-3-phosphate aldose-ketose-isomerase (EC 5.3.1.1), encoded by HFBJIN_03260.
- Sedoheptulose 1,7-bisphosphate <-> Glycerone-phosphate + D-Erythrose4-phosphate in the cytosol. Sedoheptulose 1,7-bisphosphate D-glyceraldehyde-3-phosphate-lyase (EC 4.1.2.13, 4.1.2.7), encoded by HFBJIN_09820 or HFBJIN_15810 or HFBJIN_23135.
- D-fructose-1-phosphate <-> Glycerone-phosphate + D-Glyceraldehyde in the cytosol. D-Fructose 1-phosphate D-glyceraldehyde-3-phosphate-lyase (EC 4.1.2.13, 4.1.2.7), encoded by HFBJIN_09820 or HFBJIN_15810 or HFBJIN_23135.
- 1,6-di-O-phosphonato-beta-D-fructofuranose <-> Glycerone-phosphate + Glyceraldehyde3-phosphate in the cytosol. beta-D-fructose-1,6-bisphosphate D-glyceraldehyde-3-phosphate-lyase (glycerone-phosphate-forming) (EC 4.1.2.13, 4.1.2.7), encoded by HFBJIN_09820 or HFBJIN_15810 or HFBJIN_23135.
- Phosphate + NAD + Glyceraldehyde3-phosphate <-> H+ + NADH + 1,3-Bisphospho-D-glycerate in the cytosol. D-Glyceraldehyde-3-phosphate:NAD+ oxidoreductase(phosphorylating) (EC 1.2.1.12), encoded by HFBJIN_03250.
- ATP + 3-Phosphoglycerate <-> ADP + 1,3-Bisphospho-D-glycerate in the cytosol. ATP:3-phospho-D-glycerate 1-phosphotransferase (EC 2.7.2.3), encoded by HFBJIN_03255.
- UTP + D-fructose-6-phosphate -> H+ + UDP + D-fructose-1,6-bisphosphate in the cytosol. UTP:D-fructose-6-phosphate 1-phosphotransferase (EC 2.7.1.11), encoded by HFBJIN_05430 or HFBJIN_24675.
- ITP + D-fructose-6-phosphate -> H+ + IDP + D-fructose-1,6-bisphosphate in the cytosol. ITP:D-fructose-6-phosphate 1-phosphotransferase (EC 2.7.1.11), encoded by HFBJIN_05430 or HFBJIN_24675.
- H+ + Phosphoenolpyruvate + IDP -> Pyruvate + ITP in the cytosol. ITP:pyruvate 2-O-phosphotransferase (EC 2.7.1.40), encoded by HFBJIN_02740 or HFBJIN_24670.
- ITP + Sedoheptulose7-phosphate -> H+ + IDP + Sedoheptulose 1,7-bisphosphate in the cytosol. ITP:Sedoheptulose 7-phosphate 1-phosphotransferase (EC 2.7.1.11), encoded by HFBJIN_05430 or HFBJIN_24675.
- ITP + D-Tagatose 6-phosphate -> H+ + IDP + D-Tagatose 1,6-biphosphate in the cytosol. ITP:D-Tagatose 6-phosphate 1-phosphotransferase (EC 2.7.1.11), encoded by HFBJIN_05430 or HFBJIN_24675.
- ITP + 6-O-phosphonato-beta-D-fructofuranose -> H+ + IDP + 1,6-di-O-phosphonato-beta-D-fructofuranose in the cytosol. ITP:D-fructose-6-phosphate 1-phosphotransferase (EC 2.7.1.11), encoded by HFBJIN_05430 or HFBJIN_24675.
- H2O + 1,6-di-O-phosphonato-beta-D-fructofuranose -> Phosphate + 6-O-phosphonato-beta-D-fructofuranose in the cytosol. beta-D-Fructose 1,6-bisphosphate 1-phosphohydrolase (EC 3.1.3.11), encoded by HFBJIN_12860 or HFBJIN_23085.
- CTP + 6-O-phosphonato-beta-D-fructofuranose -> H+ + CDP + 1,6-di-O-phosphonato-beta-D-fructofuranose in the cytosol. CTP:D-fructose-6-phosphate 1-phosphotransferase (EC 2.7.1.11), encoded by HFBJIN_05430 or HFBJIN_24675.
- H2O + 1,6-di-O-phosphonato-beta-D-fructofuranose -> Phosphate + D-fructose-6-phosphate in the cytosol. Fructose-bisphosphatase (EC 3.1.3.11), encoded by HFBJIN_12860 or HFBJIN_23085.
- D-glucose-6-phosphate <-> D-fructose-6-phosphate in the cytosol. D-glucose-6-phosphate aldose-ketose-isomerase (EC 5.3.1.9), encoded by HFBJIN_01820.
- beta-D-Glucose 6-phosphate <-> D-fructose-6-phosphate in the cytosol. beta-D-Glucose 6-phosphate ketol-isomerase (EC 5.3.1.9), encoded by HFBJIN_01820.
- UTP + 6-O-phosphonato-beta-D-fructofuranose -> H+ + UDP + 1,6-di-O-phosphonato-beta-D-fructofuranose in the cytosol. UTP:D-fructose-6-phosphate 1-phosphotransferase (EC 2.7.1.11), encoded by HFBJIN_05430 or HFBJIN_24675.
- 6-O-phosphonato-alpha-D-glucopyranose <-> 6-O-phosphonato-beta-D-fructofuranose in the cytosol. alpha-D-Glucose 6-phosphate ketol-isomerase (EC 5.3.1.9), encoded by HFBJIN_01820.
- ATP + 6-O-phosphonato-beta-D-fructofuranose -> H+ + ADP + 1,6-di-O-phosphonato-beta-D-fructofuranose in the cytosol. ATP:D-fructose-6-phosphate 1-phosphotransferase (EC 2.7.1.11), encoded by HFBJIN_05430 or HFBJIN_24675.
- CTP + Sedoheptulose7-phosphate -> H+ + CDP + Sedoheptulose 1,7-bisphosphate in the cytosol. CTP:Sedoheptulose 7-phosphate 1-phosphotransferase (EC 2.7.1.11), encoded by HFBJIN_05430 or HFBJIN_24675.
- CTP + D-Tagatose 6-phosphate -> H+ + CDP + D-Tagatose 1,6-biphosphate in the cytosol. CTP:D-Tagatose 6-phosphate 1-phosphotransferase (EC 2.7.1.11), encoded by HFBJIN_05430 or HFBJIN_24675.
- H+ + UDP + Phosphoenolpyruvate -> Pyruvate + UTP in the cytosol. UTP:pyruvate 2-O-phosphotransferase (EC 2.7.1.40), encoded by HFBJIN_02740 or HFBJIN_24670.
- UTP + Sedoheptulose7-phosphate -> H+ + UDP + Sedoheptulose 1,7-bisphosphate in the cytosol. UTP:Sedoheptulose 7-phosphate 1-phosphotransferase (EC 2.7.1.11), encoded by HFBJIN_05430 or HFBJIN_24675.
- UTP + D-Tagatose 6-phosphate -> H+ + UDP + D-Tagatose 1,6-biphosphate in the cytosol. UTP:D-Tagatose 6-phosphate 1-phosphotransferase (EC 2.7.1.11), encoded by HFBJIN_05430 or HFBJIN_24675.
- H+ + Phosphoenolpyruvate + dADP -> Pyruvate + dATP in the cytosol. dATP:pyruvate 2-O-phosphotransferase (EC 2.7.1.40), encoded by HFBJIN_02740 or HFBJIN_24670.
- H+ + Phosphoenolpyruvate + dGDP -> Pyruvate + dGTP in the cytosol. dGTP:pyruvate 2-O-phosphotransferase (EC 2.7.1.40), encoded by HFBJIN_02740 or HFBJIN_24670.
- H+ + Phosphoenolpyruvate + NDP -> Pyruvate + NTP in the cytosol. NTP:pyruvate O2-phosphotransferase (EC 2.7.1.40), encoded by HFBJIN_02740 or HFBJIN_24670.
- H2O + DPG -> Phosphate + 2 H+ + 3-Phosphoglycerate in the cytosol. 2,3-bisphospho-D-glycerate 2-phosphohydrolase (EC 5.4.2.11, 3.1.3.13), encoded by HFBJIN_09090.
- 2-Phospho-D-glycerate <-> 3-Phosphoglycerate in the cytosol. 2-Phospho-D-glycerate 2,3-phosphomutase (EC 5.4.2.12), encoded by HFBJIN_03265 or HFBJIN_09090.
- ATP + Sedoheptulose7-phosphate -> H+ + ADP + Sedoheptulose 1,7-bisphosphate in the cytosol. ATP:Sedoheptulose 7-phosphate 1-phosphotransferase (EC 2.7.1.11), encoded by HFBJIN_05430 or HFBJIN_24675.
- D-glucose-6-phosphate <-> beta-D-Glucose 6-phosphate in the cytosol. alpha-D-Glucose 6-phosphate ketol-isomerase (EC 5.3.1.9), encoded by HFBJIN_01820.
- ATP + D-Tagatose 6-phosphate -> H+ + ADP + D-Tagatose 1,6-biphosphate in the cytosol. ATP:D-tagatose-6-phosphate 1-phosphotransferase (EC 2.7.1.11), encoded by HFBJIN_05430 or HFBJIN_09520 or HFBJIN_24675.
- 3-Phospho-D-erythronate <-> H2O + Phosphoenol-4-deoxy-3-tetrulosonate in the cytosol. 3-Phospho-D-erythronate hydro-lyase (EC 4.2.1.11), encoded by HFBJIN_03275 or HFBJIN_14035.